AGORA 1.03 Sutterella parvirubra YIT 11816: genome-scale metabolic model of Sutterella parvirubra YIT 11816
AGORA reconstructs the metabolism of human gut microbes semi-automatically (Magnusdottir et al. 2017, PMID 27893703).

The model has 1014 reactions, 957 metabolites and 520 genes. Metabolites by compartment: cytosol 825, extracellular space 132.

Subsystems (reactions, genes):
- Transport, extracellular: 143, 64
- Exchange/demand reaction: 140, 101
- Glycerophospholipid metabolism: 134, 18
- Fatty acid synthesis: 117, 9
- Nucleotide interconversion: 55, 28
- Lipopolysaccharide biosynthesis: 30, 19
- Cell wall biosynthesis: 21, 17
- Folate metabolism: 21, 12
- Peptide metabolism: 18, 4
- Reactions with no subsystem: 16, 21
- Terpenoid backbone biosynthesis: 15, 8
- Arginine and proline metabolism: 14, 9
- Glycolysis/gluconeogenesis: 14, 11
- NAD metabolism: 14, 8
- Pyrimidine catabolism: 13, 10
- Valine, leucine, and isoleucine metabolism: 12, 6
- Pentose phosphate pathway: 12, 9
- Purine synthesis: 11, 11
- Citric acid cycle: 11, 33
- Methionine and cysteine metabolism: 10, 5
- Pyrimidine synthesis: 10, 16
- CoA synthesis: 9, 5
- Vitamin B2 metabolism: 9, 9
- Thiamine metabolism: 8, 7
- Ubiquinone and other terpenoid-quinone biosynthesis: 8, 2
- Phenylalanine metabolism: 8, 11
- Lysine metabolism: 7, 7
- Vitamin B6 metabolism: 7, 6
- Purine catabolism: 7, 9
- Vitamin B12 metabolism: 7, 2
- Alanine and aspartate metabolism: 7, 15
- Heme synthesis: 7, 5
- Glycine, serine, alanine, and threonine metabolism: 7, 10
- Pyruvate metabolism: 6, 9
- Glyoxylate and dicarboxylate metabolism: 6, 10
- Tryptophan metabolism: 5, 5
- Aminosugar metabolism: 5, 5
- Nitrogen metabolism: 5, 5
- Glutathione metabolism: 4, 5
- Nucleotide salvage pathway: 4, 3
- Biotin metabolism: 4, 5
- Cholesterol metabolism: 4, 3
- Histidine metabolism: 4, 4
- Glutamate metabolism: 4, 5
- Pentose and glucuronate interconversions: 3, 3
- beta-Alanine metabolism: 3, 1
- Urea cycle: 3, 3
- Galactose metabolism: 3, 3
- Inositol phosphate metabolism: 3, 1
- Tyrosine metabolism: 3, 3
- Fatty acid oxidation: 2, 3
- Benzoate degradation: 2, 2
- Fructose and mannose metabolism: 2, 2
- Nucleotide sugar metabolism: 2, 1
- tRNA Charging: 2, 2
- ROS detoxification: 2, 5
- Aminobenzoate degradation: 1, 1
- Propanoate metabolism: 1, 4
- Phosphonate and phosphinate metabolism: 1, 1
- Ascorbate and aldarate metabolism: 1, 1
- Tetrahydrobiopterin metabolism: 1, 3
- Miscellaneous: 1, 1
- Aminophosphonate metabolism: 1, 1
- Oxidative phosphorylation: 1, 1
- Others: 1, 1
- Sulfur metabolism: 1, 2
- Unassigned: 1, 1

Biomass reaction biomass473: 0.0030965 10-Formyltetrahydrofolate + 0.0030965 2-Demethylmenaquinone 8 + 0.0030965 5-Methyltetrahydrofolate + 0.0030965 acyl carrier protein + 0.025011 Peptidoglycan polymer (n subunits) + 0.0030965 Adenosylcobalamin + 0.42793 L-alanine + 0.0030965 S-Adenosyl-L-methionine + 0.2467 L-argininium(1+) + 0.20083 L-asparagine + 0.20083 L-aspartate(1-) + 40.1102 ATP + 0.0030965 calcium(2+) + 0.0030965 Chloride + 0.010648 cardiolipin (tetraoctadecanoyl, n-C18:0) + 0.010648 cardiolipin (14-methyl-hexadecanoyl, anteiso-C17) + 0.010648 cardiolipin (15-methyl-hexadecanoyl, iso-C17) + 0.0030965 Coenzyme A + 0.0030965 Co2+ + 0.025011 core oligosaccharide lipid A + 0.084104 CTP + 0.0030965 Cu2+ + 0.076146 L-cysteine + 0.011123 dATP + 0.020913 dCTP + 0.020913 dGTP + DNA replication + 0.011123 dTTP + 0.0030965 Flavin adenine dinucleotide oxidized + 0.0030965 Fe2+ + 0.0030965 Fe3+ + 0.21909 L-glutamine + 0.21909 L-glutamate(1-) + 0.50987 Glycine + 0.0030965 Reduced glutathione + 0.13541 GTP + 35.5403 Water + 0.079264 L-histidine + 0.2418 L-isoleucine + 0.0030965 potassium + 0.37539 L-leucine + 0.28544 L-lysinium(1+) + 0.1278 L-methionine + 0.0030965 magnesium + 0.0030965 Mn2+ + 0.0030965 Menaquinone 8 + 0.0030965 Nicotinamide adenine dinucleotide + 0.0030965 Nicotinamide adenine dinucleotide phosphate + 0.010648 phosphatidylethanolamine (dioctadecanoyl, n-C18:0) + 0.010648 Phosphatidylethanolamine (14-methyl-hexadecanoyl, anteiso-C17) + 0.010648 Phosphatidylethanolamine (15-methyl-hexadecanoyl, iso-C17) + 0.010648 Phosphatidylglycerol (dioctadecanoyl, n-C18:0) + 0.010648 Phosphatidylglycerol (14-methyl-hexadecanoyl, anteiso-C17) + 0.010648 Phosphatidylglycerol (15-methyl-hexadecanoyl, iso-C17) + 0.15452 L-phenylalanine + 0.0030965 Protoheme + 0.18435 L-proline + Protein biosynthesis + 0.0030965 Putrescine + 0.0030965 Pyridoxal 5-phosphate + 0.0030965 Ubiquinone-8 + 0.0030965 Riboflavin + RNA transcription + 0.17946 L-serine + 0.0030965 Siroheme + 0.0030965 sulfate + 0.0030965 Spermidine + 0.0030965 5,6,7,8-Tetrahydrofolate + 0.0030965 Thiamine diphosphate + 0.21107 L-threonine + 0.047202 L-tryptophan + 0.12068 L-tyrosine + 0.025011 Undecaprenyl diphosphate + 0.090832 UTP + 0.35223 L-valine + 0.0030965 Zinc => 0.025011 Peptidoglycan polymer (n-1 subunits) + 40 ADP + 0.0030965 apoprotein + Produced biomass + 0.0030965 Cobinamide + 0.0030965 5,6-Dimethylbenzimidazole + 40 proton + 39.9969 hydrogenphosphate + 0.48459 Diphosphate